# Carbon fixation pathways in prokaryotes - Pseudomonas sp. SD17-1
KEGG pathway psdd00720
Organism: Pseudomonas sp. SD17-1 (Prokaryotes > Bacteria > other Gammaproteobacteria > Pseudomonas)
Genes are placed on KEGG's reference pathway by orthology. The organism may not use every step.
Only part of this genome's gene assignments is listed here.
Class: Metabolism > Energy metabolism

Reactions
* Acetyl-CoA => Malonyl-CoA. ATP + Acetyl-CoA + HCO3- <=> ADP + Orthophosphate + Malonyl-CoA (R00742, EC 6.4.1.2). Catalysed by acetyl-CoA carboxylase, biotin carboxylase subunit: accC (N0B28_02760); acetyl-CoA carboxylase carboxyl transferase subunit beta: accD (N0B28_18520).
* Phosphoenolpyruvate => Oxaloacetate. Orthophosphate + Oxaloacetate <=> H2O + Phosphoenolpyruvate + CO2 (R00345, EC 4.1.1.31). Catalysed by phosphoenolpyruvate carboxylase: ppc (N0B28_05995).
* Succinate => Succinyl-CoA. ATP + Succinate + CoA <=> ADP + Orthophosphate + Succinyl-CoA (R00405, EC 6.2.1.5). Catalysed by succinyl-CoA synthetase alpha subunit: sucD (N0B28_08855); succinyl-CoA synthetase beta subunit: sucC (N0B28_08850).
* Isocitrate => cis-Aconitate. Isocitrate <=> cis-Aconitate + H2O (R01900, EC 4.2.1.3). Catalysed by aconitate hydratase 2 / 2-methylisocitrate dehydratase: acnB (N0B28_09190).
* cis-Aconitate => Citrate. Citrate <=> cis-Aconitate + H2O (R01325, EC 4.2.1.3). Catalysed by aconitate hydratase 2 / 2-methylisocitrate dehydratase: acnB.
* 10-Formyltetrahydrofolate => 5,10-Methenyltetrahydrofolate. 5,10-Methenyltetrahydrofolate + H2O <=> 10-Formyltetrahydrofolate + H+ (R01655, EC 3.5.4.9). Catalysed by methylenetetrahydrofolate dehydrogenase (NADP+) / methenyltetrahydrofolate cyclohydrolase: folD (N0B28_17620).
* 5,10-Methenyltetrahydrofolate => 5,10-Methylenetetrahydrofolate. 5,10-Methylenetetrahydrofolate + NADP+ <=> 5,10-Methenyltetrahydrofolate + NADPH (R01220, EC 1.5.1.5). Catalysed by methylenetetrahydrofolate dehydrogenase (NADP+) / methenyltetrahydrofolate cyclohydrolase: folD.
* Acetyl-CoA <=> Acetyl phosphate. Acetyl-CoA + Orthophosphate <=> CoA + Acetyl phosphate (R00230, EC 2.3.1.8). Catalysed by phosphate acetyltransferase: pta (N0B28_04340).
